Organism: Homo sapiens
Type: enzyme
EC: 3.1.3.4, 3.6.1.75
Location: Membrane; Multi-pass membrane protein (Potential)
General function: Involved in catalytic activity
Specific function: Displays magnesium-independent phosphatidate phosphatase activity in vitro. Catalyzes the conversion of phosphatidic acid to diacylglycerol.
Domains: PAP2 (PF01569)

Reactions
A 1,2-diacylglycerol 3-phosphate + Water = a 1,2-diacyl-sn-glycerol + Phosphate (experimental data)

Associated metabolites
PA(16:0/16:0); PA(16:0/18:1(11Z)); PA(16:0/18:1(9Z)); PA(16:0/18:2(9Z,12Z)); PA(18:0/18:2(9Z,12Z)); PA(18:1(11Z)/18:1(11Z)); PA(18:1(11Z)/18:1(9Z)); PA(18:1(9Z)/18:1(11Z)); PA(18:1(9Z)/18:1(9Z)); PA(O-16:0/18:0); PA(P-16:0/18:2(9Z,12Z)); PA(O-20:4(5Z,8Z,11Z,14Z)/2:0); Water; Phosphate; Diacylglycerol; PA(10:0/13:0); PA(10:0/17:0); PA(10:0/18:1(12Z)-2OH(9,10)); PA(10:0/18:1(12Z)-O(9S,10R)); PA(10:0/18:1(9Z)-O(12,13)); PA(10:0/18:2(10E,12Z)+=O(9)); PA(10:0/18:2(9Z,11E)+=O(13)); PA(10:0/18:3(10,12,15)-OH(9)); PA(10:0/18:3(9,11,15)-OH(13)); PA(10:0/19:0); PA(10:0/20:3(5Z,11Z,14Z)-O(8,9)); PA(10:0/20:3(5Z,8Z,11Z)-O(14R,15S)); PA(10:0/20:3(5Z,8Z,14Z)-O(11S,12R)); PA(10:0/20:3(6,8,11)-OH(5)); PA(10:0/20:3(8Z,11Z,14Z)-2OH(5,6)); PA(10:0/20:3(8Z,11Z,14Z)-O(5,6)); PA(10:0/20:4(5E,8Z,12Z,14Z)-OH(11R)); PA(10:0/20:4(5Z,7E,11Z,14Z)-OH(9)); PA(10:0/20:4(5Z,8Z,10E,14Z)-OH(12S)); PA(10:0/20:4(5Z,8Z,11Z,13E)+=O(15)); PA(10:0/20:4(5Z,8Z,11Z,13E)-OH(15S)); PA(10:0/20:4(5Z,8Z,11Z,14Z)-OH(16R)); PA(10:0/20:4(5Z,8Z,11Z,14Z)-OH(17)); PA(10:0/20:4(5Z,8Z,11Z,14Z)-OH(18R)); PA(10:0/20:4(5Z,8Z,11Z,14Z)-OH(19S)); PA(10:0/20:4(5Z,8Z,11Z,14Z)-OH(20)); PA(10:0/20:4(6E,8Z,11Z,13E)-2OH(5S,15S)); PA(10:0/20:4(6E,8Z,11Z,14Z)+=O(5)); PA(10:0/20:4(6E,8Z,11Z,14Z)-OH(5S)); PA(10:0/20:4(6Z,8E,10E,14Z)-2OH(5S,12R)); PA(10:0/20:4(7E,9E,11Z,13E)-3OH(5S,6R,15S)); PA(10:0/20:4(8Z,11Z,14Z,17Z)-2OH(5S,6R)); PA(10:0/20:5(5Z,8Z,10E,14Z,17Z)-OH(12)); PA(10:0/20:5(5Z,8Z,11Z,14Z,16E)-OH(18)); PA(10:0/20:5(5Z,8Z,11Z,14Z,16E)-OH(18R)); PA(10:0/20:5(6E,8Z,11Z,14Z,17Z)-OH(5)); PA(10:0/20:5(7Z,9Z,11E,13E,17Z)-3OH(5,6,15)); PA(10:0/21:0); PA(10:0/22:0); PA(10:0/22:5(4Z,7Z,10Z,13Z,19Z)-O(16,17)); PA(10:0/22:6(4Z,7Z,10Z,12E,16Z,19Z)-OH(14)); PA(10:0/22:6(4Z,7Z,10Z,13E,15E,19Z)-OH(17)); PA(10:0/22:6(4Z,7Z,11E,13Z,15E,19Z)-2OH(10S,17)); PA(10:0/22:6(4Z,8Z,10Z,13Z,16Z,19Z)-OH(7)); PA(10:0/22:6(5Z,7Z,10Z,13Z,16Z,19Z)-OH(4)); PA(10:0/22:6(5Z,8E,10Z,13Z,15E,19Z)-2OH(7S, 17S)); PA(10:0/5-iso PGF2VI); PA(10:0/6 keto-PGF1alpha); PA(10:0/8:0); PA(10:0/a-13:0); PA(10:0/a-15:0); PA(10:0/a-17:0); PA(10:0/a-21:0); PA(10:0/a-25:0); PA(10:0/i-12:0); PA(10:0/i-13:0); PA(10:0/i-14:0); PA(10:0/i-15:0); PA(10:0/i-16:0); PA(10:0/i-17:0); PA(10:0/i-18:0); PA(10:0/i-19:0); PA(10:0/i-20:0); PA(10:0/i-21:0); PA(10:0/i-22:0); PA(10:0/i-24:0); PA(10:0/LTE4); PA(10:0/PGD1); PA(10:0/PGD2); PA(10:0/PGE1); PA(10:0/PGE2); PA(10:0/PGF1alpha); PA(10:0/PGF2alpha); PA(10:0/PGJ2); PA(10:0/TXB2); PA(12:0/18:1(12Z)-2OH(9,10)); PA(12:0/18:1(12Z)-O(9S,10R)); PA(12:0/18:1(9Z)-O(12,13)); PA(12:0/18:2(10E,12Z)+=O(9)); PA(12:0/18:2(9Z,11E)+=O(13)); PA(12:0/18:3(10,12,15)-OH(9)); PA(12:0/18:3(9,11,15)-OH(13)); PA(12:0/20:3(5Z,8Z,11Z)-O(14R,15S)); PA(12:0/20:3(5Z,8Z,14Z)-O(11S,12R)); PA(12:0/20:3(6,8,11)-OH(5)); PA(12:0/20:3(8Z,11Z,14Z)-2OH(5,6)); PA(12:0/20:3(8Z,11Z,14Z)-O(5,6)); PA(12:0/20:4(5E,8Z,12Z,14Z)-OH(11R)); PA(12:0/20:4(5Z,7E,11Z,14Z)-OH(9)); PA(12:0/20:4(5Z,8Z,10E,14Z)-OH(12S)); PA(12:0/20:4(5Z,8Z,11Z,13E)+=O(15)); PA(12:0/20:4(5Z,8Z,11Z,13E)-OH(15S)); PA(12:0/20:4(5Z,8Z,11Z,14Z)-OH(16R)); PA(12:0/20:4(5Z,8Z,11Z,14Z)-OH(17)); PA(12:0/20:4(5Z,8Z,11Z,14Z)-OH(18R)); PA(12:0/20:4(5Z,8Z,11Z,14Z)-OH(19S)); PA(12:0/20:4(5Z,8Z,11Z,14Z)-OH(20)); PA(12:0/20:4(6E,8Z,11Z,13E)-2OH(5S,15S)); PA(12:0/20:4(6E,8Z,11Z,14Z)+=O(5)); PA(12:0/20:4(6E,8Z,11Z,14Z)-OH(5S)); PA(12:0/20:4(6Z,8E,10E,14Z)-2OH(5S,12R)); PA(12:0/20:4(7E,9E,11Z,13E)-3OH(5S,6R,15S)); PA(12:0/20:4(8Z,11Z,14Z,17Z)-2OH(5S,6R)); PA(12:0/20:5(5Z,8Z,10E,14Z,17Z)-OH(12)); PA(12:0/20:5(5Z,8Z,11Z,14Z,16E)-OH(18)); PA(12:0/20:5(5Z,8Z,11Z,14Z,16E)-OH(18R)); PA(12:0/20:5(6E,8Z,11Z,14Z,17Z)-OH(5)); PA(12:0/20:5(7Z,9Z,11E,13E,17Z)-3OH(5,6,15)); PA(12:0/22:5(4Z,7Z,10Z,13Z,19Z)-O(16,17)); PA(12:0/22:6(4Z,7Z,10Z,12E,16Z,19Z)-OH(14)); PA(12:0/22:6(4Z,7Z,10Z,13E,15E,19Z)-OH(17)); PA(12:0/22:6(4Z,7Z,11E,13Z,15E,19Z)-2OH(10S,17)); PA(12:0/22:6(4Z,8Z,10Z,13Z,16Z,19Z)-OH(7)); PA(12:0/22:6(5Z,7Z,10Z,13Z,16Z,19Z)-OH(4)); PA(12:0/22:6(5Z,8E,10Z,13Z,15E,19Z)-2OH(7S, 17S)); PA(12:0/5-iso PGF2VI); PA(12:0/6 keto-PGF1alpha); PA(12:0/LTE4); PA(12:0/PGD1); PA(12:0/PGD2); PA(12:0/PGE1); PA(12:0/PGE2); PA(12:0/PGF1alpha); PA(12:0/PGF2alpha); PA(12:0/PGJ2); PA(12:0/TXB2); PA(13:0/18:1(12Z)-2OH(9,10)); PA(13:0/18:1(12Z)-O(9S,10R)); PA(13:0/18:1(9Z)-O(12,13)); PA(13:0/18:2(10E,12Z)+=O(9)); PA(13:0/18:2(9Z,11E)+=O(13)); PA(13:0/18:3(10,12,15)-OH(9)); PA(13:0/18:3(9,11,15)-OH(13)); PA(13:0/20:3(5Z,11Z,14Z)-O(8,9)); PA(13:0/20:3(5Z,8Z,11Z)-O(14R,15S)); PA(13:0/20:3(5Z,8Z,14Z)-O(11S,12R)); PA(13:0/20:3(6,8,11)-OH(5)); PA(13:0/20:3(8Z,11Z,14Z)-2OH(5,6)); PA(13:0/20:3(8Z,11Z,14Z)-O(5,6)); PA(13:0/20:4(5E,8Z,12Z,14Z)-OH(11R)); PA(13:0/20:4(5Z,7E,11Z,14Z)-OH(9)); PA(13:0/20:4(5Z,8Z,10E,14Z)-OH(12S)); PA(13:0/20:4(5Z,8Z,11Z,13E)+=O(15)); PA(13:0/20:4(5Z,8Z,11Z,13E)-OH(15S)); PA(13:0/20:4(5Z,8Z,11Z,14Z)-OH(16R)); PA(13:0/20:4(5Z,8Z,11Z,14Z)-OH(17)); PA(13:0/20:4(5Z,8Z,11Z,14Z)-OH(18R)); PA(13:0/20:4(5Z,8Z,11Z,14Z)-OH(19S)); PA(13:0/20:4(5Z,8Z,11Z,14Z)-OH(20)); PA(13:0/20:4(6E,8Z,11Z,13E)-2OH(5S,15S)); PA(13:0/20:4(6E,8Z,11Z,14Z)+=O(5)); PA(13:0/20:4(6E,8Z,11Z,14Z)-OH(5S)); PA(13:0/20:4(6Z,8E,10E,14Z)-2OH(5S,12R)); PA(13:0/20:4(7E,9E,11Z,13E)-3OH(5S,6R,15S)); PA(13:0/20:4(8Z,11Z,14Z,17Z)-2OH(5S,6R)); PA(13:0/20:5(5Z,8Z,10E,14Z,17Z)-OH(12)); PA(13:0/20:5(5Z,8Z,11Z,14Z,16E)-OH(18)); PA(13:0/20:5(5Z,8Z,11Z,14Z,16E)-OH(18R)); PA(13:0/20:5(6E,8Z,11Z,14Z,17Z)-OH(5)); PA(13:0/20:5(7Z,9Z,11E,13E,17Z)-3OH(5,6,15)); PA(13:0/22:5(4Z,7Z,10Z,13Z,19Z)-O(16,17)); PA(13:0/22:6(4Z,7Z,10Z,12E,16Z,19Z)-OH(14)); PA(13:0/22:6(4Z,7Z,10Z,13E,15E,19Z)-OH(17)); PA(13:0/22:6(4Z,7Z,11E,13Z,15E,19Z)-2OH(10S,17)); PA(13:0/22:6(4Z,8Z,10Z,13Z,16Z,19Z)-OH(7)); PA(13:0/22:6(5Z,7Z,10Z,13Z,16Z,19Z)-OH(4)); PA(13:0/22:6(5Z,8E,10Z,13Z,15E,19Z)-2OH(7S, 17S)); PA(13:0/5-iso PGF2VI); PA(13:0/6 keto-PGF1alpha); PA(13:0/LTE4); PA(13:0/PGD1); PA(13:0/PGD2); PA(13:0/PGE1); PA(13:0/PGE2); PA(13:0/PGF1alpha); PA(13:0/PGF2alpha); PA(13:0/PGJ2); PA(13:0/TXB2); PA(14:0/18:1(12Z)-2OH(9,10)); PA(14:0/18:1(12Z)-O(9S,10R)); PA(14:0/18:1(9Z)-O(12,13)); PA(14:0/18:2(10E,12Z)+=O(9)); PA(14:0/18:2(9Z,11E)+=O(13)); PA(14:0/18:2(9Z,12Z)); PA(14:0/18:3(10,12,15)-OH(9)); PA(14:0/18:3(6Z,9Z,12Z)); PA(14:0/18:3(9,11,15)-OH(13)); PA(14:0/18:3(9Z,12Z,15Z)); PA(14:0/18:4(6Z,9Z,12Z,15Z)); PA(14:0/20:0); PA(14:0/20:2(11Z,14Z)); PA(14:0/20:3(5Z,11Z,14Z)-O(8,9)); PA(14:0/20:3(5Z,8Z,11Z)); PA(14:0/20:3(5Z,8Z,11Z)-O(14R,15S)); PA(14:0/20:3(5Z,8Z,14Z)-O(11S,12R)); PA(14:0/20:3(6,8,11)-OH(5)); PA(14:0/20:3(8Z,11Z,14Z)); PA(14:0/20:3(8Z,11Z,14Z)-2OH(5,6)); PA(14:0/20:3(8Z,11Z,14Z)-O(5,6)); PA(14:0/20:4(5E,8Z,12Z,14Z)-OH(11R)); PA(14:0/20:4(5Z,7E,11Z,14Z)-OH(9)); PA(14:0/20:4(5Z,8Z,10E,14Z)-OH(12S)); PA(14:0/20:4(5Z,8Z,11Z,13E)+=O(15)); PA(14:0/20:4(5Z,8Z,11Z,13E)-OH(15S)); PA(14:0/20:4(5Z,8Z,11Z,14Z)); PA(14:0/20:4(5Z,8Z,11Z,14Z)-OH(16R)); PA(14:0/20:4(5Z,8Z,11Z,14Z)-OH(17)); PA(14:0/20:4(5Z,8Z,11Z,14Z)-OH(18R)); PA(14:0/20:4(5Z,8Z,11Z,14Z)-OH(19S)); PA(14:0/20:4(5Z,8Z,11Z,14Z)-OH(20)); PA(14:0/20:4(6E,8Z,11Z,13E)-2OH(5S,15S)); PA(14:0/20:4(6E,8Z,11Z,14Z)+=O(5)); PA(14:0/20:4(6E,8Z,11Z,14Z)-OH(5S)); PA(14:0/20:4(6Z,8E,10E,14Z)-2OH(5S,12R)); PA(14:0/20:4(7E,9E,11Z,13E)-3OH(5S,6R,15S)); PA(14:0/20:4(8Z,11Z,14Z,17Z)); PA(14:0/20:4(8Z,11Z,14Z,17Z)-2OH(5S,6R)); PA(14:0/20:5(5Z,8Z,10E,14Z,17Z)-OH(12)); PA(14:0/20:5(5Z,8Z,11Z,14Z,16E)-OH(18)); PA(14:0/20:5(5Z,8Z,11Z,14Z,16E)-OH(18R)); PA(14:0/20:5(5Z,8Z,11Z,14Z,17Z)); PA(14:0/20:5(6E,8Z,11Z,14Z,17Z)-OH(5)); PA(14:0/20:5(7Z,9Z,11E,13E,17Z)-3OH(5,6,15)); PA(14:0/22:0); PA(14:0/22:1(13Z)); PA(14:0/22:2(13Z,16Z)); PA(14:0/22:4(7Z,10Z,13Z,16Z)); PA(14:0/22:5(4Z,7Z,10Z,13Z,16Z)); PA(14:0/22:5(4Z,7Z,10Z,13Z,19Z)-O(16,17)); PA(14:0/22:5(7Z,10Z,13Z,16Z,19Z)); PA(14:0/22:6(4Z,7Z,10Z,12E,16Z,19Z)-OH(14)); PA(14:0/22:6(4Z,7Z,10Z,13E,15E,19Z)-OH(17)); PA(14:0/22:6(4Z,7Z,10Z,13Z,16Z,19Z)); PA(14:0/22:6(4Z,7Z,11E,13Z,15E,19Z)-2OH(10S,17)); PA(14:0/22:6(4Z,8Z,10Z,13Z,16Z,19Z)-OH(7)); PA(14:0/22:6(5Z,7Z,10Z,13Z,16Z,19Z)-OH(4)); PA(14:0/22:6(5Z,8E,10Z,13Z,15E,19Z)-2OH(7S, 17S)); PA(14:0/24:0); PA(14:0/24:1(15Z)); PA(14:0/5-iso PGF2VI); PA(14:0/6 keto-PGF1alpha); PA(14:0/LTE4); PA(14:0/PGD1); PA(14:0/PGD2); PA(14:0/PGE1); PA(14:0/PGE2); PA(14:0/PGF1alpha); PA(14:0/PGF2alpha); PA(14:0/PGJ2); PA(14:0/TXB2); PA(14:1(9Z)/14:0); PA(14:1(9Z)/18:1(12Z)-2OH(9,10)); PA(14:1(9Z)/18:1(12Z)-O(9S,10R)); PA(14:1(9Z)/18:1(9Z)-O(12,13)); PA(14:1(9Z)/18:2(10E,12Z)+=O(9)); PA(14:1(9Z)/18:2(9Z,11E)+=O(13)); PA(14:1(9Z)/18:2(9Z,12Z)); PA(14:1(9Z)/18:3(10,12,15)-OH(9)); PA(14:1(9Z)/18:3(6Z,9Z,12Z)); PA(14:1(9Z)/18:3(9,11,15)-OH(13)); PA(14:1(9Z)/18:3(9Z,12Z,15Z)); PA(14:1(9Z)/18:4(6Z,9Z,12Z,15Z)); PA(14:1(9Z)/20:2(11Z,14Z)); PA(14:1(9Z)/20:3(5Z,11Z,14Z)-O(8,9)); PA(14:1(9Z)/20:3(5Z,8Z,11Z)); PA(14:1(9Z)/20:3(5Z,8Z,11Z)-O(14R,15S)); PA(14:1(9Z)/20:3(5Z,8Z,14Z)-O(11S,12R)); PA(14:1(9Z)/20:3(6,8,11)-OH(5)); PA(14:1(9Z)/20:3(8Z,11Z,14Z)); PA(14:1(9Z)/20:3(8Z,11Z,14Z)-2OH(5,6)); PA(14:1(9Z)/20:3(8Z,11Z,14Z)-O(5,6)); PA(14:1(9Z)/20:4(5E,8Z,12Z,14Z)-OH(11R)); PA(14:1(9Z)/20:4(5Z,7E,11Z,14Z)-OH(9)); PA(14:1(9Z)/20:4(5Z,8Z,10E,14Z)-OH(12S)); PA(14:1(9Z)/20:4(5Z,8Z,11Z,13E)+=O(15)); PA(14:1(9Z)/20:4(5Z,8Z,11Z,13E)-OH(15S)); PA(14:1(9Z)/20:4(5Z,8Z,11Z,14Z)); PA(14:1(9Z)/20:4(5Z,8Z,11Z,14Z)-OH(16R)); PA(14:1(9Z)/20:4(5Z,8Z,11Z,14Z)-OH(17)); PA(14:1(9Z)/20:4(5Z,8Z,11Z,14Z)-OH(18R)); PA(14:1(9Z)/20:4(5Z,8Z,11Z,14Z)-OH(19S)); PA(14:1(9Z)/20:4(5Z,8Z,11Z,14Z)-OH(20)); PA(14:1(9Z)/20:4(6E,8Z,11Z,13E)-2OH(5S,15S)); PA(14:1(9Z)/20:4(6E,8Z,11Z,14Z)+=O(5)); PA(14:1(9Z)/20:4(6E,8Z,11Z,14Z)-OH(5S)); PA(14:1(9Z)/20:4(6Z,8E,10E,14Z)-2OH(5S,12R)); PA(14:1(9Z)/20:4(7E,9E,11Z,13E)-3OH(5S,6R,15S)); PA(14:1(9Z)/20:4(8Z,11Z,14Z,17Z)); PA(14:1(9Z)/20:4(8Z,11Z,14Z,17Z)-2OH(5S,6R)); PA(14:1(9Z)/20:5(5Z,8Z,10E,14Z,17Z)-OH(12)); PA(14:1(9Z)/20:5(5Z,8Z,11Z,14Z,16E)-OH(18)); PA(14:1(9Z)/20:5(5Z,8Z,11Z,14Z,16E)-OH(18R)); PA(14:1(9Z)/20:5(5Z,8Z,11Z,14Z,17Z)); PA(14:1(9Z)/20:5(6E,8Z,11Z,14Z,17Z)-OH(5)); PA(14:1(9Z)/20:5(7Z,9Z,11E,13E,17Z)-3OH(5,6,15)); PA(14:1(9Z)/22:1(13Z)); PA(14:1(9Z)/22:2(13Z,16Z)); PA(14:1(9Z)/22:4(7Z,10Z,13Z,16Z)); PA(14:1(9Z)/22:5(4Z,7Z,10Z,13Z,16Z)); PA(14:1(9Z)/22:5(4Z,7Z,10Z,13Z,19Z)-O(16,17)); PA(14:1(9Z)/22:5(7Z,10Z,13Z,16Z,19Z)); PA(14:1(9Z)/22:6(4Z,7Z,10Z,12E,16Z,19Z)-OH(14)); PA(14:1(9Z)/22:6(4Z,7Z,10Z,13E,15E,19Z)-OH(17)); PA(14:1(9Z)/22:6(4Z,7Z,10Z,13Z,16Z,19Z)); PA(14:1(9Z)/22:6(4Z,7Z,11E,13Z,15E,19Z)-2OH(10S,17)); PA(14:1(9Z)/22:6(4Z,8Z,10Z,13Z,16Z,19Z)-OH(7)); PA(14:1(9Z)/22:6(5Z,7Z,10Z,13Z,16Z,19Z)-OH(4)); PA(14:1(9Z)/22:6(5Z,8E,10Z,13Z,15E,19Z)-2OH(7S, 17S)); PA(14:1(9Z)/24:0); PA(14:1(9Z)/24:1(15Z)); PA(14:1(9Z)/5-iso PGF2VI); PA(14:1(9Z)/6 keto-PGF1alpha); PA(14:1(9Z)/LTE4); PA(14:1(9Z)/PGD1); PA(14:1(9Z)/PGD2); PA(14:1(9Z)/PGE1); PA(14:1(9Z)/PGE2); PA(14:1(9Z)/PGF1alpha); PA(14:1(9Z)/PGF2alpha); PA(14:1(9Z)/PGJ2); PA(14:1(9Z)/TXB2); PA(15:0/14:0); PA(15:0/14:1(9Z)); PA(15:0/18:0); PA(15:0/18:1(12Z)-2OH(9,10)); PA(15:0/18:1(12Z)-O(9S,10R)); PA(15:0/18:1(9Z)-O(12,13)); PA(15:0/18:2(10E,12Z)+=O(9)); PA(15:0/18:2(9Z,11E)+=O(13)); PA(15:0/18:2(9Z,12Z)); PA(15:0/18:3(10,12,15)-OH(9)); PA(15:0/18:3(6Z,9Z,12Z)); PA(15:0/18:3(9,11,15)-OH(13)); PA(15:0/18:3(9Z,12Z,15Z)); PA(15:0/18:4(6Z,9Z,12Z,15Z)); PA(15:0/20:0); PA(15:0/20:2(11Z,14Z)); PA(15:0/20:3(5Z,11Z,14Z)-O(8,9)); PA(15:0/20:3(5Z,8Z,11Z)); PA(15:0/20:3(5Z,8Z,11Z)-O(14R,15S)); PA(15:0/20:3(5Z,8Z,14Z)-O(11S,12R)); PA(15:0/20:3(6,8,11)-OH(5)); PA(15:0/20:3(8Z,11Z,14Z)); PA(15:0/20:3(8Z,11Z,14Z)-2OH(5,6)); PA(15:0/20:3(8Z,11Z,14Z)-O(5,6)); PA(15:0/20:4(5E,8Z,12Z,14Z)-OH(11R)); PA(15:0/20:4(5Z,7E,11Z,14Z)-OH(9)); PA(15:0/20:4(5Z,8Z,10E,14Z)-OH(12S)); PA(15:0/20:4(5Z,8Z,11Z,13E)+=O(15)); PA(15:0/20:4(5Z,8Z,11Z,13E)-OH(15S)); PA(15:0/20:4(5Z,8Z,11Z,14Z)); PA(15:0/20:4(5Z,8Z,11Z,14Z)-OH(16R)); PA(15:0/20:4(5Z,8Z,11Z,14Z)-OH(17)); PA(15:0/20:4(5Z,8Z,11Z,14Z)-OH(18R)); PA(15:0/20:4(5Z,8Z,11Z,14Z)-OH(19S)); PA(15:0/20:4(5Z,8Z,11Z,14Z)-OH(20)); PA(15:0/20:4(6E,8Z,11Z,13E)-2OH(5S,15S)); PA(15:0/20:4(6E,8Z,11Z,14Z)+=O(5)); PA(15:0/20:4(6E,8Z,11Z,14Z)-OH(5S)); PA(15:0/20:4(6Z,8E,10E,14Z)-2OH(5S,12R)); PA(15:0/20:4(7E,9E,11Z,13E)-3OH(5S,6R,15S)); PA(15:0/20:4(8Z,11Z,14Z,17Z)); PA(15:0/20:4(8Z,11Z,14Z,17Z)-2OH(5S,6R)); PA(15:0/20:5(5Z,8Z,10E,14Z,17Z)-OH(12)); PA(15:0/20:5(5Z,8Z,11Z,14Z,16E)-OH(18)); PA(15:0/20:5(5Z,8Z,11Z,14Z,16E)-OH(18R)); PA(15:0/20:5(5Z,8Z,11Z,14Z,17Z)); PA(15:0/20:5(6E,8Z,11Z,14Z,17Z)-OH(5)); PA(15:0/20:5(7Z,9Z,11E,13E,17Z)-3OH(5,6,15)); PA(15:0/22:0); PA(15:0/22:1(13Z)); PA(15:0/22:2(13Z,16Z)); PA(15:0/22:4(7Z,10Z,13Z,16Z)); PA(15:0/22:5(4Z,7Z,10Z,13Z,16Z)); PA(15:0/22:5(4Z,7Z,10Z,13Z,19Z)-O(16,17)); PA(15:0/22:5(7Z,10Z,13Z,16Z,19Z)); PA(15:0/22:6(4Z,7Z,10Z,12E,16Z,19Z)-OH(14)); PA(15:0/22:6(4Z,7Z,10Z,13E,15E,19Z)-OH(17)); PA(15:0/22:6(4Z,7Z,10Z,13Z,16Z,19Z)); PA(15:0/22:6(4Z,7Z,11E,13Z,15E,19Z)-2OH(10S,17)); PA(15:0/22:6(4Z,8Z,10Z,13Z,16Z,19Z)-OH(7)); PA(15:0/22:6(5Z,7Z,10Z,13Z,16Z,19Z)-OH(4)); PA(15:0/22:6(5Z,8E,10Z,13Z,15E,19Z)-2OH(7S, 17S)); PA(15:0/24:0); PA(15:0/24:1(15Z)); PA(15:0/5-iso PGF2VI); PA(15:0/6 keto-PGF1alpha); PA(15:0/LTE4); PA(15:0/PGD1); PA(15:0/PGD2); PA(15:0/PGE1); PA(15:0/PGE2); PA(15:0/PGF1alpha); PA(15:0/PGF2alpha); PA(15:0/PGJ2); PA(15:0/TXB2); PA(16:0/14:0); PA(16:0/14:1(9Z)); PA(16:0/15:0); PA(16:0/18:1(12Z)-2OH(9,10)); PA(16:0/18:1(12Z)-O(9S,10R)); PA(16:0/18:1(9Z)-O(12,13)); PA(16:0/18:2(10E,12Z)+=O(9)); PA(16:0/18:2(9Z,11E)+=O(13)); PA(16:0/18:3(10,12,15)-OH(9)); PA(16:0/18:3(6Z,9Z,12Z)); PA(16:0/18:3(9,11,15)-OH(13)); PA(16:0/18:3(9Z,12Z,15Z)); PA(16:0/18:4(6Z,9Z,12Z,15Z)); PA(16:0/20:0); PA(16:0/20:2(11Z,14Z)); PA(16:0/20:3(5Z,11Z,14Z)-O(8,9)); PA(16:0/20:3(5Z,8Z,11Z)); PA(16:0/20:3(5Z,8Z,11Z)-O(14R,15S)); PA(16:0/20:3(5Z,8Z,14Z)-O(11S,12R)); PA(16:0/20:3(6,8,11)-OH(5)); PA(16:0/20:3(8Z,11Z,14Z)); PA(16:0/20:3(8Z,11Z,14Z)-2OH(5,6)); PA(16:0/20:3(8Z,11Z,14Z)-O(5,6)); PA(16:0/20:4(5E,8Z,12Z,14Z)-OH(11R)); PA(16:0/20:4(5Z,7E,11Z,14Z)-OH(9)); PA(16:0/20:4(5Z,8Z,10E,14Z)-OH(12S)); PA(16:0/20:4(5Z,8Z,11Z,13E)+=O(15)); PA(16:0/20:4(5Z,8Z,11Z,13E)-OH(15S)); PA(16:0/20:4(5Z,8Z,11Z,14Z)); PA(16:0/20:4(5Z,8Z,11Z,14Z)-OH(16R)); PA(16:0/20:4(5Z,8Z,11Z,14Z)-OH(17)); PA(16:0/20:4(5Z,8Z,11Z,14Z)-OH(18R)); PA(16:0/20:4(5Z,8Z,11Z,14Z)-OH(19S)); PA(16:0/20:4(5Z,8Z,11Z,14Z)-OH(20)); PA(16:0/20:4(6E,8Z,11Z,13E)-2OH(5S,15S)); PA(16:0/20:4(6E,8Z,11Z,14Z)+=O(5)); PA(16:0/20:4(6E,8Z,11Z,14Z)-OH(5S)); PA(16:0/20:4(6Z,8E,10E,14Z)-2OH(5S,12R)); PA(16:0/20:4(7E,9E,11Z,13E)-3OH(5S,6R,15S)); PA(16:0/20:4(8Z,11Z,14Z,17Z)); PA(16:0/20:4(8Z,11Z,14Z,17Z)-2OH(5S,6R)); PA(16:0/20:5(5Z,8Z,10E,14Z,17Z)-OH(12)); PA(16:0/20:5(5Z,8Z,11Z,14Z,16E)-OH(18)); PA(16:0/20:5(5Z,8Z,11Z,14Z,16E)-OH(18R)); PA(16:0/20:5(5Z,8Z,11Z,14Z,17Z)); PA(16:0/20:5(6E,8Z,11Z,14Z,17Z)-OH(5)); PA(16:0/20:5(7Z,9Z,11E,13E,17Z)-3OH(5,6,15)); PA(16:0/22:0); PA(16:0/22:1(13Z)); PA(16:0/22:2(13Z,16Z)); PA(16:0/22:4(7Z,10Z,13Z,16Z)); PA(16:0/22:5(4Z,7Z,10Z,13Z,16Z)); PA(16:0/22:5(4Z,7Z,10Z,13Z,19Z)-O(16,17)); PA(16:0/22:5(7Z,10Z,13Z,16Z,19Z)); PA(16:0/22:6(4Z,7Z,10Z,12E,16Z,19Z)-OH(14)); PA(16:0/22:6(4Z,7Z,10Z,13E,15E,19Z)-OH(17)); PA(16:0/22:6(4Z,7Z,10Z,13Z,16Z,19Z)); PA(16:0/22:6(4Z,7Z,11E,13Z,15E,19Z)-2OH(10S,17)); PA(16:0/22:6(4Z,8Z,10Z,13Z,16Z,19Z)-OH(7)); PA(16:0/22:6(5Z,7Z,10Z,13Z,16Z,19Z)-OH(4)); PA(16:0/22:6(5Z,8E,10Z,13Z,15E,19Z)-2OH(7S, 17S)); PA(16:0/24:0); PA(16:0/24:1(15Z)); PA(16:0/5-iso PGF2VI); PA(16:0/6 keto-PGF1alpha); PA(16:0/LTE4); PA(16:0/PGD1); PA(16:0/PGD2); PA(16:0/PGE1); PA(16:0/PGE2); PA(16:0/PGF1alpha); PA(16:0/PGF2alpha); PA(16:0/PGJ2); PA(16:0/TXB2); PA(16:1(9Z)/14:0); PA(16:1(9Z)/14:1(9Z)); PA(16:1(9Z)/15:0); PA(16:1(9Z)/16:0); PA(16:1(9Z)/18:1(12Z)-2OH(9,10)); PA(16:1(9Z)/18:1(12Z)-O(9S,10R)); PA(16:1(9Z)/18:1(9Z)-O(12,13)); PA(16:1(9Z)/18:2(10E,12Z)+=O(9)); PA(16:1(9Z)/18:2(9Z,11E)+=O(13)); PA(16:1(9Z)/18:2(9Z,12Z)); PA(16:1(9Z)/18:3(10,12,15)-OH(9)); PA(16:1(9Z)/18:3(6Z,9Z,12Z)); PA(16:1(9Z)/18:3(9,11,15)-OH(13)); PA(16:1(9Z)/18:3(9Z,12Z,15Z)); PA(16:1(9Z)/18:4(6Z,9Z,12Z,15Z)); PA(16:1(9Z)/20:2(11Z,14Z)); PA(16:1(9Z)/20:3(5Z,11Z,14Z)-O(8,9)); PA(16:1(9Z)/20:3(5Z,8Z,11Z)); PA(16:1(9Z)/20:3(5Z,8Z,11Z)-O(14R,15S)); PA(16:1(9Z)/20:3(5Z,8Z,14Z)-O(11S,12R)); PA(16:1(9Z)/20:3(6,8,11)-OH(5)); PA(16:1(9Z)/20:3(8Z,11Z,14Z)); PA(16:1(9Z)/20:3(8Z,11Z,14Z)-2OH(5,6)); PA(16:1(9Z)/20:3(8Z,11Z,14Z)-O(5,6)); PA(16:1(9Z)/20:4(5E,8Z,12Z,14Z)-OH(11R)); PA(16:1(9Z)/20:4(5Z,7E,11Z,14Z)-OH(9)); PA(16:1(9Z)/20:4(5Z,8Z,10E,14Z)-OH(12S)); PA(16:1(9Z)/20:4(5Z,8Z,11Z,13E)+=O(15)); PA(16:1(9Z)/20:4(5Z,8Z,11Z,13E)-OH(15S)); PA(16:1(9Z)/20:4(5Z,8Z,11Z,14Z)); PA(16:1(9Z)/20:4(5Z,8Z,11Z,14Z)-OH(16R)); PA(16:1(9Z)/20:4(5Z,8Z,11Z,14Z)-OH(17)); PA(16:1(9Z)/20:4(5Z,8Z,11Z,14Z)-OH(18R)); PA(16:1(9Z)/20:4(5Z,8Z,11Z,14Z)-OH(19S)); PA(16:1(9Z)/20:4(5Z,8Z,11Z,14Z)-OH(20)); PA(16:1(9Z)/20:4(6E,8Z,11Z,13E)-2OH(5S,15S)); PA(16:1(9Z)/20:4(6E,8Z,11Z,14Z)+=O(5)); PA(16:1(9Z)/20:4(6E,8Z,11Z,14Z)-OH(5S)); PA(16:1(9Z)/20:4(6Z,8E,10E,14Z)-2OH(5S,12R)); PA(16:1(9Z)/20:4(7E,9E,11Z,13E)-3OH(5S,6R,15S)); PA(16:1(9Z)/20:4(8Z,11Z,14Z,17Z)); PA(16:1(9Z)/20:4(8Z,11Z,14Z,17Z)-2OH(5S,6R)); PA(16:1(9Z)/20:5(5Z,8Z,10E,14Z,17Z)-OH(12)); PA(16:1(9Z)/20:5(5Z,8Z,11Z,14Z,16E)-OH(18)); PA(16:1(9Z)/20:5(5Z,8Z,11Z,14Z,16E)-OH(18R)); PA(16:1(9Z)/20:5(5Z,8Z,11Z,14Z,17Z)); PA(16:1(9Z)/20:5(6E,8Z,11Z,14Z,17Z)-OH(5)); PA(16:1(9Z)/20:5(7Z,9Z,11E,13E,17Z)-3OH(5,6,15)); PA(16:1(9Z)/22:0); PA(16:1(9Z)/22:1(13Z)); PA(16:1(9Z)/22:2(13Z,16Z)); PA(16:1(9Z)/22:4(7Z,10Z,13Z,16Z)); PA(16:1(9Z)/22:5(4Z,7Z,10Z,13Z,16Z)); PA(16:1(9Z)/22:5(4Z,7Z,10Z,13Z,19Z)-O(16,17)); PA(16:1(9Z)/22:5(7Z,10Z,13Z,16Z,19Z)); PA(16:1(9Z)/22:6(4Z,7Z,10Z,12E,16Z,19Z)-OH(14)); PA(16:1(9Z)/22:6(4Z,7Z,10Z,13E,15E,19Z)-OH(17)); PA(16:1(9Z)/22:6(4Z,7Z,10Z,13Z,16Z,19Z)); PA(16:1(9Z)/22:6(4Z,7Z,11E,13Z,15E,19Z)-2OH(10S,17)); PA(16:1(9Z)/22:6(4Z,8Z,10Z,13Z,16Z,19Z)-OH(7)); PA(16:1(9Z)/22:6(5Z,7Z,10Z,13Z,16Z,19Z)-OH(4)); PA(16:1(9Z)/22:6(5Z,8E,10Z,13Z,15E,19Z)-2OH(7S, 17S)); PA(16:1(9Z)/24:0); PA(16:1(9Z)/24:1(15Z)); PA(16:1(9Z)/5-iso PGF2VI); PA(16:1(9Z)/6 keto-PGF1alpha); PA(16:1(9Z)/LTE4); PA(16:1(9Z)/PGD1); PA(16:1(9Z)/PGD2); PA(16:1(9Z)/PGE1); PA(16:1(9Z)/PGE2); PA(16:1(9Z)/PGF1alpha); PA(16:1(9Z)/PGF2alpha); PA(16:1(9Z)/PGJ2); PA(16:1(9Z)/TXB2); PA(17:0/18:1(12Z)-2OH(9,10)); PA(17:0/18:1(12Z)-O(9S,10R)); PA(17:0/18:1(9Z)-O(12,13)); PA(17:0/18:2(10E,12Z)+=O(9)); PA(17:0/18:2(9Z,11E)+=O(13)); PA(17:0/18:3(10,12,15)-OH(9)); PA(17:0/18:3(9,11,15)-OH(13)); PA(17:0/20:3(5Z,11Z,14Z)-O(8,9)); PA(17:0/20:3(5Z,8Z,11Z)-O(14R,15S)); PA(17:0/20:3(5Z,8Z,14Z)-O(11S,12R)); PA(17:0/20:3(6,8,11)-OH(5)); PA(17:0/20:3(8Z,11Z,14Z)-2OH(5,6)); PA(17:0/20:3(8Z,11Z,14Z)-O(5,6)); PA(17:0/20:4(5E,8Z,12Z,14Z)-OH(11R)); PA(17:0/20:4(5Z,7E,11Z,14Z)-OH(9)); PA(17:0/20:4(5Z,8Z,10E,14Z)-OH(12S)); PA(17:0/20:4(5Z,8Z,11Z,13E)+=O(15)); PA(17:0/20:4(5Z,8Z,11Z,13E)-OH(15S)); PA(17:0/20:4(5Z,8Z,11Z,14Z)-OH(16R)); PA(17:0/20:4(5Z,8Z,11Z,14Z)-OH(17)); PA(17:0/20:4(5Z,8Z,11Z,14Z)-OH(18R)); PA(17:0/20:4(5Z,8Z,11Z,14Z)-OH(19S)); PA(17:0/20:4(5Z,8Z,11Z,14Z)-OH(20)); PA(17:0/20:4(6E,8Z,11Z,13E)-2OH(5S,15S)); PA(17:0/20:4(6E,8Z,11Z,14Z)+=O(5)); PA(17:0/20:4(6E,8Z,11Z,14Z)-OH(5S)); PA(17:0/20:4(6Z,8E,10E,14Z)-2OH(5S,12R)); PA(17:0/20:4(7E,9E,11Z,13E)-3OH(5S,6R,15S)); PA(17:0/20:4(8Z,11Z,14Z,17Z)-2OH(5S,6R)); PA(17:0/20:5(5Z,8Z,10E,14Z,17Z)-OH(12)); PA(17:0/20:5(5Z,8Z,11Z,14Z,16E)-OH(18)); PA(17:0/20:5(5Z,8Z,11Z,14Z,16E)-OH(18R)); PA(17:0/20:5(6E,8Z,11Z,14Z,17Z)-OH(5)); PA(17:0/20:5(7Z,9Z,11E,13E,17Z)-3OH(5,6,15)); PA(17:0/22:5(4Z,7Z,10Z,13Z,19Z)-O(16,17)); PA(17:0/22:6(4Z,7Z,10Z,12E,16Z,19Z)-OH(14)); PA(17:0/22:6(4Z,7Z,10Z,13E,15E,19Z)-OH(17)); PA(17:0/22:6(4Z,7Z,11E,13Z,15E,19Z)-2OH(10S,17)); PA(17:0/22:6(4Z,8Z,10Z,13Z,16Z,19Z)-OH(7)); PA(17:0/22:6(5Z,7Z,10Z,13Z,16Z,19Z)-OH(4)); PA(17:0/22:6(5Z,8E,10Z,13Z,15E,19Z)-2OH(7S, 17S)); PA(17:0/5-iso PGF2VI); PA(17:0/6 keto-PGF1alpha); PA(17:0/LTE4); PA(17:0/PGD1); PA(17:0/PGD2); PA(17:0/PGE1); PA(17:0/PGE2); PA(17:0/PGF1alpha); PA(17:0/PGF2alpha); PA(17:0/PGJ2); PA(17:0/TXB2); PA(18:0/14:0); PA(18:0/14:1(9Z)); PA(18:0/15:0); PA(18:0/16:0); PA(18:0/16:1(9Z)); PA(18:0/18:1(12Z)-2OH(9,10)); PA(18:0/18:1(12Z)-O(9S,10R)); PA(18:0/18:1(9Z)-O(12,13)); PA(18:0/18:2(10E,12Z)+=O(9)); PA(18:0/18:2(9Z,11E)+=O(13)); PA(18:0/18:3(10,12,15)-OH(9)); PA(18:0/18:3(6Z,9Z,12Z)); PA(18:0/18:3(9,11,15)-OH(13)); PA(18:0/18:3(9Z,12Z,15Z)); PA(18:0/18:4(6Z,9Z,12Z,15Z)); PA(18:0/20:0); PA(18:0/20:1(11Z)); PA(18:0/20:2(11Z,14Z)); PA(18:0/20:3(5Z,11Z,14Z)-O(8,9)); PA(18:0/20:3(5Z,8Z,11Z)); PA(18:0/20:3(5Z,8Z,11Z)-O(14R,15S)); PA(18:0/20:3(5Z,8Z,14Z)-O(11S,12R)); PA(18:0/20:3(6,8,11)-OH(5)); PA(18:0/20:3(8Z,11Z,14Z)); PA(18:0/20:3(8Z,11Z,14Z)-2OH(5,6)); PA(18:0/20:3(8Z,11Z,14Z)-O(5,6)); PA(18:0/20:4(5E,8Z,12Z,14Z)-OH(11R)); PA(18:0/20:4(5Z,7E,11Z,14Z)-OH(9)); PA(18:0/20:4(5Z,8Z,10E,14Z)-OH(12S)); PA(18:0/20:4(5Z,8Z,11Z,13E)+=O(15)); PA(18:0/20:4(5Z,8Z,11Z,13E)-OH(15S)); PA(18:0/20:4(5Z,8Z,11Z,14Z)); PA(18:0/20:4(5Z,8Z,11Z,14Z)-OH(16R)); PA(18:0/20:4(5Z,8Z,11Z,14Z)-OH(17)); PA(18:0/20:4(5Z,8Z,11Z,14Z)-OH(18R)); PA(18:0/20:4(5Z,8Z,11Z,14Z)-OH(19S)); PA(18:0/20:4(5Z,8Z,11Z,14Z)-OH(20)); PA(18:0/20:4(6E,8Z,11Z,13E)-2OH(5S,15S)); PA(18:0/20:4(6E,8Z,11Z,14Z)+=O(5)); PA(18:0/20:4(6E,8Z,11Z,14Z)-OH(5S)); PA(18:0/20:4(6Z,8E,10E,14Z)-2OH(5S,12R)); PA(18:0/20:4(7E,9E,11Z,13E)-3OH(5S,6R,15S)); PA(18:0/20:4(8Z,11Z,14Z,17Z)); PA(18:0/20:4(8Z,11Z,14Z,17Z)-2OH(5S,6R)); PA(18:0/20:5(5Z,8Z,10E,14Z,17Z)-OH(12)); PA(18:0/20:5(5Z,8Z,11Z,14Z,16E)-OH(18)); PA(18:0/20:5(5Z,8Z,11Z,14Z,16E)-OH(18R)); PA(18:0/20:5(5Z,8Z,11Z,14Z,17Z)); PA(18:0/20:5(6E,8Z,11Z,14Z,17Z)-OH(5)); PA(18:0/20:5(7Z,9Z,11E,13E,17Z)-3OH(5,6,15)); PA(18:0/22:0); PA(18:0/22:1(13Z)); PA(18:0/22:2(13Z,16Z)); PA(18:0/22:4(7Z,10Z,13Z,16Z)); PA(18:0/22:5(4Z,7Z,10Z,13Z,16Z)); PA(18:0/22:5(4Z,7Z,10Z,13Z,19Z)-O(16,17)); PA(18:0/22:5(7Z,10Z,13Z,16Z,19Z)); PA(18:0/22:6(4Z,7Z,10Z,12E,16Z,19Z)-OH(14)); PA(18:0/22:6(4Z,7Z,10Z,13E,15E,19Z)-OH(17)); PA(18:0/22:6(4Z,7Z,10Z,13Z,16Z,19Z)); PA(18:0/22:6(4Z,7Z,11E,13Z,15E,19Z)-2OH(10S,17)); PA(18:0/22:6(4Z,8Z,10Z,13Z,16Z,19Z)-OH(7)); PA(18:0/22:6(5Z,7Z,10Z,13Z,16Z,19Z)-OH(4)); PA(18:0/22:6(5Z,8E,10Z,13Z,15E,19Z)-2OH(7S, 17S)); PA(18:0/24:0); PA(18:0/24:1(15Z)); PA(18:0/5-iso PGF2VI); PA(18:0/6 keto-PGF1alpha); PA(18:0/LTE4); PA(18:0/PGD1); PA(18:0/PGD2); PA(18:0/PGE1); PA(18:0/PGE2); PA(18:0/PGF1alpha); PA(18:0/PGF2alpha); PA(18:0/PGJ2); PA(18:0/TXB2); PA(18:1(11Z)/14:0); PA(18:1(11Z)/14:1(9Z)); PA(18:1(11Z)/15:0); PA(18:1(11Z)/16:0); PA(18:1(11Z)/16:1(9Z)); PA(18:1(11Z)/18:0); PA(18:1(11Z)/18:1(12Z)-2OH(9,10)); PA(18:1(11Z)/18:1(12Z)-O(9S,10R)); PA(18:1(11Z)/18:1(9Z)-O(12,13)); PA(18:1(11Z)/18:2(10E,12Z)+=O(9)); PA(18:1(11Z)/18:2(9Z,11E)+=O(13)); PA(18:1(11Z)/18:2(9Z,12Z)); PA(18:1(11Z)/18:3(10,12,15)-OH(9)); PA(18:1(11Z)/18:3(6Z,9Z,12Z)); PA(18:1(11Z)/18:3(9,11,15)-OH(13)); PA(18:1(11Z)/18:3(9Z,12Z,15Z)); PA(18:1(11Z)/18:4(6Z,9Z,12Z,15Z)); PA(18:1(11Z)/20:0); PA(18:1(11Z)/20:1(11Z)); PA(18:1(11Z)/20:2(11Z,14Z)); PA(18:1(11Z)/20:3(5Z,11Z,14Z)-O(8,9)); PA(18:1(11Z)/20:3(5Z,8Z,11Z)); PA(18:1(11Z)/20:3(5Z,8Z,11Z)-O(14R,15S)); PA(18:1(11Z)/20:3(5Z,8Z,14Z)-O(11S,12R)); PA(18:1(11Z)/20:3(6,8,11)-OH(5)); PA(18:1(11Z)/20:3(8Z,11Z,14Z)); PA(18:1(11Z)/20:3(8Z,11Z,14Z)-2OH(5,6)); PA(18:1(11Z)/20:3(8Z,11Z,14Z)-O(5,6)); PA(18:1(11Z)/20:4(5E,8Z,12Z,14Z)-OH(11R)); PA(18:1(11Z)/20:4(5Z,7E,11Z,14Z)-OH(9)); PA(18:1(11Z)/20:4(5Z,8Z,10E,14Z)-OH(12S))

Protein: Phosphatidate phosphatase PPAPDC1A (gene PPAPDC1A, UniProt Q5VZY2, HMDBP07323, locus 10q26.12); also called Phosphatidic acid phosphatase type 2 domain-containing protein 1A (part 1 of 11)